Amino sugar and nucleotide sugar metabolism in Lactobacillus gallinarum DSM 10532 = JCM 2011
Subsystem of Lactobacillus gallinarum DSM 10532 = JCM 2011 (Tjmoutinho/Lactobacillus), a genome-scale metabolic model of Lactobacillus gallinarum DSM 10532 = JCM 2011. It holds 12 reactions and 9 genes.
The model file names no subsystems; reactions are grouped by the subsystem or pathway that their identifiers have in BiGG, VMH, KEGG or MetaCyc, so a group may be only a fragment of its pathway.

reaction | equation | compartment | EC | gene rule | PMID
rxn02975_c: CDP-3,6-dideoxy-D-glucose 2-epimerase | CDPparatose <=> CDPtyvelose | cytosol | 5.1.3.10 | 1423748_._3_._peg_._1658 | -
rxn01484_c: N-Acetyl-D-glucosamine-6-phosphate amidohydrolase | H2O + N-Acetyl-D-glucosamine 6-phosphate <=> Acetate + D-Glucosamine phosphate | cytosol | 3.5.1.25 | 1423748_._3_._peg_._1796 | -
rxn00552_c: D-glucosamine-6-phosphate aminohydrolase (ketol isomerizing) | H2O + D-Glucosamine phosphate => NH3 + D-fructose-6-phosphate | cytosol | 3.5.99.6 | 1423748_._3_._peg_._1981 | -
rxn01485_c: D-Glucosamine 1-phosphate 1,6-phosphomutase | D-Glucosamine1-phosphate <=> D-Glucosamine phosphate | cytosol | 5.4.2.10 | 1423748_._3_._peg_._54 | -
rxn02285_c: UDP-N-acetylmuramate:NADP+ oxidoreductase | NADP + UDP-MurNAc <=> NADPH + H+ + UDP-N-acetylglucosamine enolpyruvate | cytosol | 1.1.1.158, 1.3.1.98 | 1423748_._3_._peg_._61 | -
rxn00461_c: Phosphoenolpyruvate:UDP-N-acetyl-D-glucosamine 1-carboxyvinyl-transferase | UDP-N-acetylglucosamine + Phosphoenolpyruvate <=> Phosphate + UDP-N-acetylglucosamine enolpyruvate | cytosol | 2.5.1.7 | 1423748_._3_._peg_._1552 | -
rxn03638_c: Acetyl-CoA:D-glucosamine-1-phosphate N-acetyltransferase | Acetyl-CoA + D-Glucosamine1-phosphate => CoA + H+ + N-Acetyl-D-glucosamine1-phosphate | cytosol | 2.3.1.157 | 1423748_._3_._peg_._1542 and 1423748_._3_._peg_._1542 | -
rxn00293_c: UTP:N-acetyl-alpha-D-glucosamine-1-phosphate uridylyltransferase | UTP + N-Acetyl-D-glucosamine1-phosphate <=> PPi + UDP-N-acetylglucosamine | cytosol | 2.7.7.23 | 1423748_._3_._peg_._1542 and 1423748_._3_._peg_._1542 | -
rxn00292_c: UDP-N-acetyl-D-glucosamine 2-epimerase | H2O + UDP-N-acetylglucosamine => UDP + N-Acetyl-D-mannosamine | cytosol | 3.2.1.183, 5.1.3.14 | 1423748_._3_._peg_._1658 | -
rxn00295_c: UDP-N-acetyl-D-glucosamine 4-epimerase | UDP-N-acetylglucosamine <=> UDP-N-acetyl-D-galactosamine | cytosol | 5.1.3.2, 5.1.3.7 | 1423748_._3_._peg_._1232 | -
rxn00297_c: UDP-N-acetyl-D-glucosamine 2-epimerase | UDP-N-acetylglucosamine <=> UDP-N-acetyl-D-mannosamine | cytosol | 5.1.3.14 | 1423748_._3_._peg_._1658 | -
rxn01455_c: ATP:D-galacturonate 1-phosphotransferase | ATP + D-Galacturonate <=> ADP + H+ + D-Galacturonate 1-phosphate | cytosol | 2.7.1.44 | 1423748_._3_._peg_._1614 | -